Hyphomicrobium-nitrativorans (paromita98/RECONSTRUCTION-OF-GENOME-SCALE-METABOLIC-MODEL): lipid IVA biosynthesis (P. gingivalis)
Organism: Hyphomicrobium nitrativorans
6 reactions and 4 genes.

1. (R)-3-Hydroxytetradecanoly-[acyl-carrier-protein]:UDP-N-acetyl-glucosamine 3-O-(3-hydroxytetradecanoyl)transferase, EC 2.3.1.129
   UDP-N-acetylglucosamine + HMA -> UDP-3-O-(beta-hydroxymyristoyl)-N-acetylglucosamine + ACP  (cytosol)
   Genes: NC_022997_1_2860336_2861109

2. UDP-3-O-[(3R)-3-hydroxymyristoyl]-N-acetylglucosamine amidohydrolase, EC 3.5.1.108
   H2O + UDP-3-O-(beta-hydroxymyristoyl)-N-acetylglucosamine <-> Acetate + UDP-3-O-(beta-hydroxymyristoyl)-D-glucosamine  (cytosol)
   Genes: NC_022997_1_3403543_3402665

3. (3R)-3-hydroxymyristoyl-[acyl-carrier protein]:UDP-3-O-[(3R)-3-hydroxymyristoyl]-alpha-D-glucosamine N-acetyltransferase, EC 2.3.1.191
   UDP-3-O-(beta-hydroxymyristoyl)-D-glucosamine + HMA -> H+ + UDP-2,3-bis(3-hydroxytetradecanoyl)glucosamine + ACP  (cytosol)
   Genes: NC_022997_1_2858709_2859725

4. UDP-2,3-bis[(3R)-3-hydroxymyristoyl]-alpha-D-glucosamine 2,3-bis[(3R)-3-hydroxymyristoyl]-beta-D-glucosaminyl 1-phosphate phosphohydrolase, EC 3.6.1.54
   H2O + UDP-2,3-bis(3-hydroxytetradecanoyl)glucosamine -> 2 H+ + UMP + Lipid X  (cytosol)

5. UDP-2,3-bis(3-hydroxytetradecanoyl)glucosamine:2,3-bis-(3-hydroxytetradecanoyl)-alpha-D-glucosaminyl-1-phosphate 2,3-bis(3-hydroxytetradecanoyl)-glucosaminyltransferase, EC 2.4.1.182
   UDP-2,3-bis(3-hydroxytetradecanoyl)glucosamine + Lipid X <-> UDP + Lipid A disaccharide  (cytosol)
   Genes: NC_022997_1_2338944_2337874

6. ATP:2,3,2',3'-tetrakis(3-hydroxytetradecanoyl)-D-glucosaminyl-beta-D-1,6-glucosaminyl-alpha-phosphate 4-O'-phosphotransferase, EC 2.7.1.130
   ATP + Lipid A disaccharide -> H+ + ADP + Lipid IV(A)  (cytosol)